Pyruvate metabolism in Escherichia coli O157 H7 str 2149
Subsystem of AGORA2 Escherichia coli O157 H7 str 2149, a genome-scale metabolic model of Escherichia coli O157 H7 str 2149, version 2.01. It holds 24 reactions and 35 genes.

reaction | equation | compartment | EC | gene rule | PMID
ACALD: acetaldehyde dehydrogenase (acetylating) | Acetaldehyde + CoA + NAD+ <-> Acetyl-CoA + H+ + NADH | cytosol | 1.2.1.10 | A4C44_RS15410 or A4C44_RS07160 | -
ACCOACL: Acetyl-CoA:carbon-dioxide ligase (ADP-forming) | Acetyl-CoA + Carboxybiotin-carboxyl-carrier protein -> Holocarboxylase (biotin covalent bound to Lys residue of apoC) + Malonyl-CoA | cytosol | 6.4.1.2 | A4C44_RS07815 and A4C44_RS23005 | -
POR4: Pyruvate-flavodoxin oxidoreductase (EC 1.2.7.-) | Acetyl-CoA + CO2 + Reduced ferredoxin <-> CoA + Oxidized ferredoxin + H+ + Pyruvate | cytosol | 1.2.7.1 | A4C44_RS14400 | -
LDH_D: D-Lactate Dehydrogenase | D-lactate + NAD+ <-> H+ + NADH + Pyruvate | cytosol | 1.1.1.28 | A4C44_RS14385 or A4C44_RS08780 | -
PFL: pyruvate formate lyase | CoA + Pyruvate -> Acetyl-CoA + Formate | cytosol | 2.3.1.54 | (A4C44_RS26415 or A4C44_RS03660 or A4C44_RS18870) or (A4C44_RS19310 or A4C44_RS18875 or A4C44_RS26410) | -
PTAr: phosphotransacetylase | Acetyl-CoA + phosphate <-> Acetyl phosphate + CoA | cytosol | 2.3.1.8 | A4C44_RS07910 | -
ACKr: acetate kinase | Acetate + ATP <-> Acetyl phosphate + ADP | cytosol | 2.7.2.1 | A4C44_RS03655 or A4C44_RS07915 | -
ACYP_2: acylphosphatase (2) | Acetyl phosphate + H2O -> Acetate + H+ + phosphate | cytosol | 3.6.1.7 | A4C44_RS18530 | -
FHL: Formate-hydrogen lyase | Formate + H+ -> CO2 + Hydrogen | cytosol | 1.2.1.2, 1.12.1.2 | - | -
POX: pyruvate oxidase | H2O + Pyruvate + Ubiquinone-8 -> Acetate + CO2 + Ubiquinol-8 | cytosol | 1.2.2.2 | A4C44_RS19025 | -
AKGS: 2-Oxogluterate synthase | CO2 + NADH + Succinyl-CoA -> 2-Oxoglutarate + CoA + NAD+ | cytosol | 1.2.4.2, 1.8.1.4, 2.3.1.61 | A4C44_RS20075 or A4C44_RS20070 | -
ALCD19: alcohol dehydrogenase (glycerol) | D-Glyceraldehyde + H+ + NADH <-> Glycerol + NAD+ | cytosol | 1.1.1.1 | A4C44_RS01120 or A4C44_RS15410 or A4C44_RS24645 or A4C44_RS22025 or A4C44_RS13965 | -
LCADi: Lactaldehyde Dehydrogenase | H2O + (S)-lactaldehyde + NAD+ -> 2 H+ + L-lactate + NADH | cytosol | 1.2.1.22 | A4C44_RS01130 or A4C44_RS14290 | -
L_LACD: L-Lactate dehydrogenase, irreversible | 2 Ferricytochrome c + L-lactate -> 2 Ferrocytochrome C + 2 H+ + Pyruvate | cytosol | - | A4C44_RS01030 | -
L_LACD2: L-Lactate dehydrogenase (ubiquinone) | L-lactate + Ubiquinone-8 -> Pyruvate + Ubiquinol-8 | cytosol | 1.1.2.3 | A4C44_RS01030 | -
L_LACD3: L-Lactate dehydrogenase (menaquinone) | L-lactate + Menaquinone 8 -> Menaquinol 8 + Pyruvate | cytosol | 1.1.2.3 | A4C44_RS01030 | -
ME2: Malic Enzyme (NADP) | L-malate + NADP+ -> CO2 + NADPH + Pyruvate | cytosol | 1.1.1.40 | A4C44_RS07120 | -
PPCr: phosphoenolpyruvate carboxylase, reversible | H+ + Oxaloacetate + phosphate <-> CO2 + H2O + Phosphoenolpyruvate | cytosol | 4.1.1.31 | A4C44_RS26390 | -
DHAPT: Dihydroxyacetone phosphotransferase | glycerone + Phosphoenolpyruvate -> Dihydroxyacetone phosphate + Pyruvate | cytosol | 2.7.1.121 | A4C44_RS15640 or A4C44_RS15640 or A4C44_RS15640 or A4C44_RS15635 or A4C44_RS15640 or A4C44_RS15630 | -
MGSA: Methylglyoxal Synthase | Dihydroxyacetone phosphate -> methylglyoxal + phosphate | cytosol | 4.2.3.3 | A4C44_RS18560 | -
LGTHL: Lactoylglutathione Lyase | Reduced glutathione + methylglyoxal -> (R)-S-lactoylglutathionate(1-) | cytosol | 4.4.1.5 | A4C44_RS12495 | -
GLYOX: Hydroxyacylglutathione Hydrolase | H2O + (R)-S-lactoylglutathionate(1-) -> Reduced glutathione + H+ + D-lactate | cytosol | 3.1.2.6 | A4C44_RS22865 | -
D_LACD: D-Lactate dehydrogenase irreversible | 2 Ferricytochrome c + D-lactate -> 2 Ferrocytochrome C + 2 H+ + Pyruvate | cytosol | 1.1.2.4, 1.1.2.5 | A4C44_RS14385 or A4C44_RS08780 | -
LDH_D2: D-lactate dehydrogenase | D-lactate + Ubiquinone-8 -> Pyruvate + Ubiquinol-8 | cytosol | 1.1.2.4 | A4C44_RS08780 or A4C44_RS14385 | -